CG (cumbof/muODE): pyruvate fermentation to (R)-acetoin I
Organism: an organism or community that the file does not name
7 reactions and 4 genes.

- H+ + 2 Pyruvate => CO2 + ALCTT in the cytosol. pyruvate:pyruvate acetaldehydetransferase (decarboxylating) (EC 2.2.1.6), encoded by CP102272_1_4181 or CP102272_1_4575 or CP102272_1_4805 or CP102272_1_4824.
- ALCTT + TPP <=> Pyruvate + 2-Hydroxyethyl-ThPP in the cytosol. 2-Acetolactate pyruvate-lyase (carboxylating) (EC 2.2.1.6), encoded by CP102272_1_4181 or CP102272_1_4575 or CP102272_1_4805 or CP102272_1_4824.
- H+ + Pyruvate + TPP => CO2 + 2-Hydroxyethyl-ThPP in the cytosol. pyruvate:thiamin diphosphate acetaldehydetransferase (decarboxylating) (EC 2.2.1.6), encoded by CP102272_1_4181 or CP102272_1_4575 or CP102272_1_4805 or CP102272_1_4824.
- 2-Hydroxyethyl-ThPP + 2-Oxobutyrate <=> TPP + 2-Aceto-2-hydroxybutanoate in the cytosol. (S)-2-Aceto-2-hydroxybutanoate pyruvate-lyase (carboxylating) (EC 2.2.1.6), encoded by CP102272_1_4181 or CP102272_1_4575 or CP102272_1_4805 or CP102272_1_4824.
- TPP + (2S)-2-hydroxy-2-methyl-3-oxobutanoate <=> Pyruvate + 2-Hydroxyethyl-ThPP in the cytosol. (S)-2-Acetolactate pyruvate-lyase (carboxylating) (EC 2.2.1.6), encoded by CP102272_1_4181 or CP102272_1_4575 or CP102272_1_4805 or CP102272_1_4824.
- H+ + Pyruvate + 2-Oxobutyrate => CO2 + 2-Aceto-2-hydroxybutanoate in the cytosol. pyruvate:2-oxobutanoate acetaldehydetransferase (decarboxylating) (EC 2.2.1.6), encoded by CP102272_1_4181 or CP102272_1_4575 or CP102272_1_4805 or CP102272_1_4824.
- H+ + 2 Pyruvate => CO2 + (2S)-2-hydroxy-2-methyl-3-oxobutanoate in the cytosol. pyruvate:pyruvate acetaldehydetransferase (decarboxylating) (EC 2.2.1.6), encoded by CP102272_1_4181 or CP102272_1_4575 or CP102272_1_4805 or CP102272_1_4824.

Genes: CP102272_1_4181, CP102272_1_4575, CP102272_1_4805, CP102272_1_4824